One subsystem of AGORA2 Blautia torques ERR1022479, a genome-scale metabolic model of Blautia torques ERR1022479, version 2.01: 20 reactions and 20 genes.

reaction | equation | compartment | EC | gene rule | PMID
4-amino-4-deoxychorismate synthase | chorismate + L-glutamine => 4-amino-4-deoxychorismate + L-glutamate | cytosol | 2.6.1.85 | ERR1022479.contigs.RAST.CDS.4339 or ERR1022479.contigs.RAST.CDS.3808 | -
dihydrofolate synthase | ATP + Dihydropteroate + L-glutamate => ADP + 7,8-Dihydrofolate + proton + hydrogenphosphate | cytosol | 6.3.2.12 | (ERR1022479.contigs.RAST.CDS.5602 or ERR1022479.contigs.RAST.CDS.3243 or ERR1022479.contigs.RAST.CDS.4267) and (ERR1022479.contigs.RAST.CDS.4267 or ERR1022479.contigs.RAST.CDS.5602 or ERR1022479.contigs.RAST.CDS.3243) | -
dihydrofolate reductase | 7,8-Dihydrofolate + Nicotinamide adenine dinucleotide phosphate <=> Folate + Nicotinamide adenine dinucleotide phosphate - reduced | cytosol | 1.5.1.3 | ERR1022479.contigs.RAST.CDS.4491 or ERR1022479.contigs.RAST.CDS.4409 | -
Dihydrofolate Reductase | 7,8-Dihydrofolate + proton + Nicotinamide adenine dinucleotide phosphate - reduced <=> Nicotinamide adenine dinucleotide phosphate + 5,6,7,8-Tetrahydrofolate | cytosol | 1.5.1.3 | ERR1022479.contigs.RAST.CDS.4491 or ERR1022479.contigs.RAST.CDS.4409 | -
TetrahydrofolateL-glutamate gamma-ligase (ADP-forming) | ATP + L-glutamate + 5,6,7,8-Tetrahydrofolate => ADP + proton + hydrogenphosphate + Tetrahydrofolyl-[Glu](2) | cytosol | 6.3.2.17 | (ERR1022479.contigs.RAST.CDS.3243 or ERR1022479.contigs.RAST.CDS.5602 or ERR1022479.contigs.RAST.CDS.4267) and (ERR1022479.contigs.RAST.CDS.5602 or ERR1022479.contigs.RAST.CDS.3243 or ERR1022479.contigs.RAST.CDS.4267) | -
Formate-Tetrahydrofolate Ligase | ATP + Formate + 5,6,7,8-Tetrahydrofolate => 10-Formyltetrahydrofolate + ADP + hydrogenphosphate | cytosol | 6.3.2.17 | ERR1022479.contigs.RAST.CDS.4944 or ERR1022479.contigs.RAST.CDS.1719 | -
Folylpolyglutamate Synthetase (10Fthf) | 10-Formyltetrahydrofolate + ATP + 4 L-glutamate => 10-formyltetrahydrofolate-[Glu](5) + ADP + 3 Water + proton + hydrogenphosphate | cytosol | 6.3.2.17 | (ERR1022479.contigs.RAST.CDS.4267 or ERR1022479.contigs.RAST.CDS.3243 or ERR1022479.contigs.RAST.CDS.5602) and (ERR1022479.contigs.RAST.CDS.5602 or ERR1022479.contigs.RAST.CDS.3243 or ERR1022479.contigs.RAST.CDS.4267) | -
Methenyltetrahydrofolate Cyclohydrolase | Water + 5,10-Methenyltetrahydrofolate <=> 10-Formyltetrahydrofolate + proton | cytosol | 3.5.4.9 | (ERR1022479.contigs.RAST.CDS.4944 or ERR1022479.contigs.RAST.CDS.1719) or ((ERR1022479.contigs.RAST.CDS.4943 or ERR1022479.contigs.RAST.CDS.1718) and (ERR1022479.contigs.RAST.CDS.4943 or ERR1022479.contigs.RAST.CDS.1718)) | -
alkaline phosphatase (Dihydroneopterin) | 7,8-dihydroneopterin 3-triphosphate(4-) + 3 Water => Dihydroneopterin + 2 proton + 3 hydrogenphosphate | cytosol | 3.1.3.1 | ERR1022479.contigs.RAST.CDS.3241 | -
Meso-diaminopimelate D-dehydrogenase | meso-2,6-Diaminoheptanedioate + Water + Nicotinamide adenine dinucleotide phosphate <=> proton + L-2-Amino-6-oxopimelate + Nicotinamide adenine dinucleotide phosphate - reduced + Ammonium | cytosol | 1.4.1.16 | ERR1022479.contigs.RAST.CDS.1882 | -
dihydropteroate synthase | 2-Amino-4-hydroxy-6-hydroxymethyl-7,8-dihydropteridine + 4-Aminobenzoate => Dihydropteroate + Water | cytosol | 2.5.1.15 | ERR1022479.contigs.RAST.CDS.3240 | -
5-Formethyltetrahydrofolate Cyclo-Ligase | 5-formyltetrahydrofolate(2-) + ATP => ADP + 5,10-Methenyltetrahydrofolate + hydrogenphosphate | cytosol | 6.3.3.2 | ERR1022479.contigs.RAST.CDS.39 or ERR1022479.contigs.RAST.CDS.1596 | -
Methylenetetrahydrofolate Dehydrogenase (NADP) | 5,10-Methylenetetrahydrofolate + Nicotinamide adenine dinucleotide phosphate <=> 5,10-Methenyltetrahydrofolate + Nicotinamide adenine dinucleotide phosphate - reduced | cytosol | 1.5.1.5 | (ERR1022479.contigs.RAST.CDS.4943 or ERR1022479.contigs.RAST.CDS.1718) and (ERR1022479.contigs.RAST.CDS.1718 or ERR1022479.contigs.RAST.CDS.4943) | -
2-amino-4-hydroxy-6-hydroxymethyldihydropteridine diphosphokinase | 2-Amino-4-hydroxy-6-hydroxymethyl-7,8-dihydropteridine + ATP => 2-Amino-4-hydroxy-6-hydroxymethyl-7,8-dihydropteridine diphosphate + AMP + proton | cytosol | 2.7.6.3 | ERR1022479.contigs.RAST.CDS.3239 | -
dihydropteroate synthase | 2-Amino-4-hydroxy-6-hydroxymethyl-7,8-dihydropteridine diphosphate + 4-Aminobenzoate => Dihydropteroate + Diphosphate | cytosol | 2.5.1.15 | ERR1022479.contigs.RAST.CDS.3240 | -
methylenetetrahydrofolate reductase NADPH2 | 5-Methyltetrahydrofolate + Nicotinamide adenine dinucleotide phosphate <=> 2 proton + 5,10-Methylenetetrahydrofolate + Nicotinamide adenine dinucleotide phosphate - reduced | cytosol | 1.5.1.20 | ERR1022479.contigs.RAST.CDS.3030 or ERR1022479.contigs.RAST.CDS.3489 | -
GTP 7, 8-8, 9-Dihydrolase | GTP + Water => Formamidopyrimidine nucleoside triphosphate | cytosol | 3.5.4.16 | ERR1022479.contigs.RAST.CDS.3242 | -
Formamidopyrimidine Nucleoside Triphosphate 7, 8-8, 9-Dihydrolase | Formamidopyrimidine nucleoside triphosphate + Water => 2,5-Diaminopyrimidine nucleoside triphosphate + Formate + proton | cytosol | 3.5.4.16 | ERR1022479.contigs.RAST.CDS.3242 | -
GTP 7, 8-8, 9-Dihydrolase | 2,5-Diaminopyrimidine nucleoside triphosphate => 2,5-Diamino-6-(5-triphosphoryl-3,4-trihydroxy-2-oxopentyl)- amino-4-oxopyrimidine | cytosol | 3.5.4.16 | ERR1022479.contigs.RAST.CDS.3242 | -
2-Amino-4-Hydroxy-6- (Erythro-1, 2, 3-Trihydroxypropyl) Dihydropteridine Triphosphate 7, 8-8, 9-Dihydrolase | 7,8-dihydroneopterin 3-triphosphate(4-) + Water => 2,5-Diamino-6-(5-triphosphoryl-3,4-trihydroxy-2-oxopentyl)- amino-4-oxopyrimidine | cytosol | 3.5.4.16 | ERR1022479.contigs.RAST.CDS.3242 | -

Genes: ERR1022479.contigs.RAST.CDS.4339, ERR1022479.contigs.RAST.CDS.3808, ERR1022479.contigs.RAST.CDS.3241, ERR1022479.contigs.RAST.CDS.1882, ERR1022479.contigs.RAST.CDS.4491, ERR1022479.contigs.RAST.CDS.4409, ERR1022479.contigs.RAST.CDS.5602, ERR1022479.contigs.RAST.CDS.3243, ERR1022479.contigs.RAST.CDS.4267, ERR1022479.contigs.RAST.CDS.3240, ERR1022479.contigs.RAST.CDS.39, ERR1022479.contigs.RAST.CDS.1596, ERR1022479.contigs.RAST.CDS.4944, ERR1022479.contigs.RAST.CDS.1719, ERR1022479.contigs.RAST.CDS.3239, ERR1022479.contigs.RAST.CDS.3030, ERR1022479.contigs.RAST.CDS.3489, ERR1022479.contigs.RAST.CDS.4943, ERR1022479.contigs.RAST.CDS.1718, ERR1022479.contigs.RAST.CDS.3242

Subsystem: Folate metabolism